RNA polymerase - Sphingopyxis sp. PAMC25046
KEGG pathway sphx03020
Organism: Sphingopyxis sp. PAMC25046 (Prokaryotes > Bacteria > Alphaproteobacteria > Sphingopyxis)
Projected from a reference pathway through KEGG orthologs, so not all of it need apply to this organism.
Only part of this genome's gene assignments is listed here.
Class: Genetic Information Processing > Transcription

Genes:
- E5675_03405: DNA-directed RNA polymerase subunit alpha [K03040; EC 2.7.7.6]
- rpoB (E5675_18925): DNA-directed RNA polymerase subunit beta [K03043; EC 2.7.7.6]
- rpoC (E5675_18920): DNA-directed RNA polymerase subunit beta' [K03046; EC 2.7.7.6]
- E5675_09990: DNA-directed RNA polymerase subunit omega [K03060; EC 2.7.7.6]
